Organism: Bos taurus
Category: Metabolite Pathway / Metabolic
Propagated by homology from SMP0034572

Summary
A triglyceride (TG, triacylglycerol, TAG, or triacylglyceride) is an ester derived from glycerol and three fatty acids. Triglycerides are the main constituents of body fat in humans and other animals, as well as vegetable fat. They are also present in the blood to enable the bidirectional transference of adipose fat and blood glucose from the liver, and are a major component of human skin oils. (Wikipedia) De novo biosynthesis of triglycerides is also known as the phosphatidic acid pathway, and it is mainly associated with the liver and adipose tissue. All membrane-localized enzymes are coloured dark green in the image. First, dihydroxyacetone phosphate (or glycerone phosphate) from glycolysis is used by the cytosolic enzyme glycerol-3-phosphate dehydrogenase [NAD(+)] to synthesize sn-glycerol 3-phosphate. Second, the mitochondrial outer membrane enzyme glycerol-3-phosphate acyltransferase esterifies an acyl-group to the sn-1 position of sn-glycerol 3-phosphate to form 1-acyl-sn-glycerol 3-phosphate (lysophosphatidic acid or LPA). The next three steps are localized to the endoplasmic reticulum membrane. The enzyme 1-acyl-sn-glycerol-3-phosphate acyltransferase converts LPA into phosphatidic acid (1,2-diacyl-sn-glycerol 3-phosphate) by esterifying an acyl-group to the sn-2 position of the glycerol backbone. Next, magnesium-dependent phosphatidate phosphatase catalyzes the conversion of phosphatidic acid into diacylglycerol. Last, the enzyme diacylglycerol O-acyltransferase synthesizes triacylglycerol from diacylglycerol and a fatty acyl-CoA.

Reactions among these elements
1. Dihydroxyacetone phosphate + NADH => Glycerol 3-phosphate + NAD; catalysed by Glycerol-3-phosphate dehydrogenase [NAD(+)], cytoplasmic (GPD1)
2. Eicosadienoyl-CoA + Glycerol 3-phosphate => Coenzyme A + LysoPA(20:2(11Z,14Z)/0:0); catalysed by Glycerol-3-phosphate acyltransferase (GNPAT)
3. LysoPA(20:2(11Z,14Z)/0:0) + Stearoyl-CoA => Coenzyme A + PA(20:2(11Z,14Z)/18:0); catalysed by 1-Acyl-sn-glycerol-3-phosphate acyltransferase
4. PA(20:2(11Z,14Z)/18:0) + Water => DG(20:2(11Z,14Z)/18:0/0:0) + Phosphate; catalysed by Phosphatidate phosphatase
5. DG(20:2(11Z,14Z)/18:0/0:0) + Arachidonyl-CoA => TG(20:2(11Z,14Z)/18:0/20:4(5Z,8Z,11Z,14Z)) + Coenzyme A; catalysed by Diacylglycerol O-acyltransferase

Proteins
Glycerol-3-phosphate dehydrogenase [NAD(+)], cytoplasmic (GPD1, Q5EA88)

Metabolites
Arachidonyl-CoA; Coenzyme A; DG(20:2(11Z,14Z)/18:0/0:0); Dihydroxyacetone phosphate; Eicosadienoyl-CoA; Glycerol 3-phosphate; Hydrogen Ion; LysoPA(20:2(11Z,14Z)/0:0); NAD; NADH; PA(20:2(11Z,14Z)/18:0); Phosphate; Stearoyl-CoA; TG(20:2(11Z,14Z)/18:0/20:4(5Z,8Z,11Z,14Z)); Water

References
PMID 16305752, PMID 16276094, PMID 11860120, PMID 19393038, PMID 11827942, PMID 12077321

Pathway: De Novo Triacylglycerol Biosynthesis TG(20:2(11Z,14Z)/18:0/20:4(5Z,8Z,11Z,14Z)) (SMP0160222, PW161891)